Phosphatidylcholine Biosynthesis PC(22:1(13Z)/20:3(5Z,8Z,11Z)) (PW168315)

Organism: Rattus norvegicus
Category: Metabolic
Propagated by homology from PW015710

Summary:
Phosphatidylcholines (PC) are a class of phospholipids that incorporate a phosphocholine headgroup into a diacylglycerol backbone. They are the most abundant phospholipid in eukaryotic cell membranes and has both structural and signalling roles. In eukaryotes, there exist two phosphatidylcholine biosynthesis pathways: the Kennedy pathway and the methylation pathway. The Kennedy pathway begins with the direct phosphorylation of free choline into phosphocholine followed by conversion into CDP-choline and subsequently phosphatidylcholine. It is the major synthesis route in animals. The methylation pathway involves the 3 successive methylations of phosphatidylethanolamine to form phosphatidylcholine. The first reaction of the Kennedy pathway involves the cytosol-localized enzyme choline/ethanolamine kinase catalyzing the conversion of choline into phosphocholine. Second, choline-phosphate cytidylyltransferase, localized to the endoplasmic reticulum membrane, catalyzes the conversion of phosphocholine to CDP-choline. Last, choline/ethanolaminephosphotransferase catalyzes phosphatidylcholine biosynthesis from CDP-choline. It requires either magnesium or manganese ions as cofactors. A parallel Kennedy pathway forms phosphatidylethanolamine from ethanolamine - the only difference being a different enzyme, ethanolamine-phosphate cytidylyltransferase, catalyzing the second step. Phosphatidylethanolamine is also synthesized from phosphatidylserine in the mitochondrial membrane by phosphatidylserine decarboxylase. Phosphatidylethanolamine funnels into the methylation pathway in which phosphatidylethanolamine N-methyltransferase (PEMT) then catalyzes three sequential N-methylation steps to convert phosphatidylethanolamine to phosphatidylcholine. PEMT uses S-adenosyl-L-methionine as a methyl donor.

Reactions among these elements:
1. Ethanolamine + Adenosine triphosphate => O-Phosphoethanolamine + Adenosine diphosphate + Hydrogen Ion; catalyst: Choline/ethanolamine kinase (Chka)
2. Cytidine triphosphate + O-Phosphoethanolamine => Pyrophosphate + CDP-ethanolamine; catalyst: Ethanolamine-phosphate cytidylyltransferase (Pcyt2)
3. CDP-ethanolamine + DG(22:1(13Z)/20:3(5Z,8Z,11Z)/0:0) => Cytidine monophosphate + PE(22:1(13Z)/20:3(5Z,8Z,11Z)); catalyst: Choline/ethanolaminephosphotransferase
4. S-Adenosylmethionine + PE(22:1(13Z)/20:3(5Z,8Z,11Z)) => S-Adenosylhomocysteine + PE-NMe(22:1(13Z)/20:3(5Z,8Z,11Z)); catalyst: Phosphatidylethanolamine N-methyltransferase
5. PE-NMe(22:1(13Z)/20:3(5Z,8Z,11Z)) + S-Adenosylmethionine => PE-NMe2(22:1(13Z)/20:3(5Z,8Z,11Z)) + S-Adenosylhomocysteine; catalyst: Phosphatidylethanolamine N-methyltransferase
6. S-Adenosylmethionine + PE-NMe2(22:1(13Z)/20:3(5Z,8Z,11Z)) => S-Adenosylhomocysteine + PC(22:1(13Z)/20:3(5Z,8Z,11Z)); catalyst: Phosphatidylethanolamine N-methyltransferase
7. Choline + Adenosine triphosphate => Phosphorylcholine + Adenosine diphosphate; catalyst: Choline/ethanolamine kinase (Chka)
8. Phosphorylcholine + Cytidine triphosphate + Hydrogen Ion => CDP-Choline + Pyrophosphate; catalyst: Choline-phosphate cytidylyltransferase (Pcyt1a)
9. CDP-Choline + DG(22:1(13Z)/20:3(5Z,8Z,11Z)/0:0) => Cytidine monophosphate + Hydrogen Ion + PC(22:1(13Z)/20:3(5Z,8Z,11Z)); catalyst: Choline/ethanolaminephosphotransferase
10. Phosphorylcholine => CDP-Choline; catalyst: Choline-phosphate cytidylyltransferase A (Pcyt2)
11. PS(22:1(13Z)/20:3(5Z,8Z,11Z)) => PE(22:1(13Z)/20:3(5Z,8Z,11Z)) + Carbon dioxide; catalyst: Phosphatidylserine decarboxylase

Proteins:
Ethanolamine-phosphate cytidylyltransferase (Pcyt2, Q6AZ30); Ethanolamine-phosphate cytidylyltransferase (Pcyt2, O88637); Phosphatidylethanolamine N-methyltransferase (Pemt, Q08388); Phosphatidylethanolamine N-methyltransferase (Pemt, Q5BK89); Choline-phosphate cytidylyltransferase; Choline/ethanolamine kinase; Choline/EthanolaminePhosphoTransferase

Genes in the diagram:
Pcyt1b, Etnk2, Selenoi, Pisd

Metabolites:
Adenosine diphosphate; Adenosine triphosphate; Carbon dioxide; CDP-Choline; CDP-ethanolamine; Choline; Cytidine monophosphate; Cytidine triphosphate; DG(22:1(13Z)/20:3(5Z,8Z,11Z)/0:0); Ethanolamine; Hydrogen Ion; O-Phosphoethanolamine; PC(22:1(13Z)/20:3(5Z,8Z,11Z)); PE(22:1(13Z)/20:3(5Z,8Z,11Z)); PE-NMe(22:1(13Z)/20:3(5Z,8Z,11Z)); PE-NMe2(22:1(13Z)/20:3(5Z,8Z,11Z)); Phosphorylcholine; PS(22:1(13Z)/20:3(5Z,8Z,11Z)); Pyrophosphate; S-Adenosylhomocysteine; S-Adenosylmethionine